# Cardiolipin Biosynthesis CL(16:0/18:1(11Z)/18:0/18:1(11Z)) (SMP0068610, PW069623)

Organism: Mus musculus
Category: Metabolic

## Summary
Cardiolipin (CL) is an important component of the inner mitochondrial membrane where it constitutes about 20% of the total lipid composition. It is essential for the optimal function of numerous enzymes that are involved in mitochondrial energy metabolism (Wikipedia). Cardiolipin biosynthesis occurs mainly in the mitochondria, but there also exists an alternative synthesis route for CDP-diacylglycerol that takes place in the endoplasmic reticulum. This second route may supplement this pathway. All membrane-localized enzymes are coloured dark green in the image. First, dihydroxyacetone phosphate (or glycerone phosphate) from glycolysis is used by the cytosolic enzyme glycerol-3-phosphate dehydrogenase [NAD(+)] to synthesize sn-glycerol 3-phosphate. Second, the mitochondrial outer membrane enzyme glycerol-3-phosphate acyltransferase esterifies an acyl-group to the sn-1 position of sn-glycerol 3-phosphate to form 1-acyl-sn-glycerol 3-phosphate (lysophosphatidic acid or LPA). Third, the enzyme 1-acyl-sn-glycerol-3-phosphate acyltransferase converts LPA into phosphatidic acid (PA or 1,2-diacyl-sn-glycerol 3-phosphate) by esterifying an acyl-group to the sn-2 position of the glycerol backbone. PA is then transferred to the inner mitochondrial membrane to continue cardiolipin synthesis. Fourth, magnesium-dependent phosphatidate cytidylyltransferase catalyzes the conversion of PA into CDP-diacylglycerol. Fifth, CDP-diacylglycerol--glycerol-3-phosphate 3-phosphatidyltransferase synthesizes phosphatidylglycerophosphate (PGP). Sixth, phosphatidylglycerophosphatase and protein-tyrosine phosphatase dephosphorylates PGP to form phosphatidylglycerol (PG). Last, cardiolipin synthase catalyzes the synthesis of cardiolipin by transferring a phosphatidyl group from a second CDP-diacylglycerol to PG. It requires a divalent metal cation cofactor.

## Proteins
Glycerol-3-phosphate acyltransferase 1, mitochondrial (Gpam, Q61586); Phosphatidylglycerophosphatase and protein-tyrosine phosphatase 1 (Ptpmt1, Q66GT5); CDP-diacylglycerol--glycerol-3-phosphate 3-phosphatidyltransferase, mitochondrial (Pgs1, Q8BHF7); Phosphatidate cytidylyltransferase 2 (Cds2, Q99L43); 1-acyl-sn-glycerol-3-phosphate acyltransferase epsilon (Agpat5, Q9D1E8); Cardiolipin synthase (CMP-forming) (Crls1, Q80ZM8); Glycerol-3-phosphate dehydrogenase [NAD(+)], cytoplasmic (Gpd1, P13707)

## Metabolites
CDP-DG(16:0/18:1(11Z)); CDP-DG(18:0/18:1(11Z)); CL(16:0/18:1(11Z)/18:0/18:1(11Z)); Coenzyme A; Cytidine monophosphate; Cytidine triphosphate; Dihydroxyacetone phosphate; Glycerol 3-phosphate; Hydrogen Ion; LPA(16:0/0:0); NAD; NADH; PA(16:0/18:1(11Z)); PG(16:0/18:1(11Z)); PGP(16:0/18:1(11Z)); Palmityl-CoA; Phosphate; Pyrophosphate; Water; cis-Vaccenoyl-CoA

## Reactions and transport
1. NADH + Dihydroxyacetone phosphate + Hydrogen Ion => NAD + Glycerol 3-phosphate; enzyme: Glycerol-3-phosphate dehydrogenase [NAD(+)], cytoplasmic (Gpd1)
2. Palmityl-CoA + Glycerol 3-phosphate => Coenzyme A + LPA(16:0/0:0); enzyme: Glycerol-3-phosphate acyltransferase 1, mitochondrial (Gpam)
3. LPA(16:0/0:0) + cis-Vaccenoyl-CoA => Coenzyme A + PA(16:0/18:1(11Z)); enzyme: 1-acyl-sn-glycerol-3-phosphate acyltransferase epsilon (Agpat5)
4. Transport: PA(16:0/18:1(11Z)) [Mitochondrial Outer Membrane] => PA(16:0/18:1(11Z)) [Mitochondrial Inner Membrane]
5. Cytidine triphosphate + PA(16:0/18:1(11Z)) => CDP-DG(16:0/18:1(11Z)) + Pyrophosphate; enzyme: Phosphatidate cytidylyltransferase 2 (Cds2); EC 2.7.7.41
6. CDP-DG(16:0/18:1(11Z)) + Glycerol 3-phosphate => Cytidine monophosphate + PGP(16:0/18:1(11Z)); enzyme: CDP-diacylglycerol--glycerol-3-phosphate 3-phosphatidyltransferase, mitochondrial (Pgs1); EC 2.7.8.5
7. Water + PGP(16:0/18:1(11Z)) => PG(16:0/18:1(11Z)) + Phosphate; enzyme: Phosphatidylglycerophosphatase and protein-tyrosine phosphatase 1 (Ptpmt1)
8. PG(16:0/18:1(11Z)) + CDP-DG(18:0/18:1(11Z)) => Cytidine monophosphate + CL(16:0/18:1(11Z)/18:0/18:1(11Z)); enzyme: Cardiolipin synthase (CMP-forming) (Crls1)

## Linked pathways
Glycolysis via Dihydroxyacetone phosphate